Metabolic pathways - Rickettsia prowazekii Katsinyian (part 3 of 3)
KEGG pathway rps01100
Organism: Rickettsia prowazekii Katsinyian (Prokaryotes > Bacteria > Alphaproteobacteria > Rickettsia)
Genes are placed on KEGG's reference pathway by orthology. The organism may not use every step.

Further reactions:
  (3R)-3-Hydroxyoctadecanoyl-[acyl-carrier protein] <=> (2E)-Octadecenoyl-[acp]. (3R)-3-Hydroxyoctadecanoyl-[acyl-carrier protein] <=> (2E)-Octadecenoyl-[acp] + H2O (R07764, EC 2.3.1.-, 4.2.1.-). Catalysed by 3-hydroxyacyl-[acyl-carrier-protein] dehydratase: fabZ.
  (2E)-Octadecenoyl-[acp] <=> Octadecanoyl-[acyl-carrier protein]. (2E)-Octadecenoyl-[acp] + NADH + H+ <=> Octadecanoyl-[acyl-carrier protein] + NAD+ (R07765, EC 1.3.1.9). Catalysed by enoyl-[acyl-carrier protein] reductase I: M9Y_01780.
  CoA <=> Acyl-carrier protein. CoA + Apo-[acyl-carrier protein] <=> Adenosine 3',5'-bisphosphate + Acyl-carrier protein (R01625, EC 2.7.8.7). Catalysed by holo-[acyl-carrier protein] synthase: acpS (M9Y_02775).
  (S)-3-Hydroxybutanoyl-CoA <=> (R)-3-Hydroxybutanoyl-CoA (R03276, EC 5.1.2.3). Catalysed by 3-hydroxyacyl-CoA dehydrogenase / enoyl-CoA hydratase / 3-hydroxybutyryl-CoA epimerase: M9Y_02685.
  (R)-3-Hydroxybutanoyl-CoA <=> Poly-beta-hydroxybutyrate. n (R)-3-Hydroxybutanoyl-CoA <=> Poly-beta-hydroxybutyrate + n CoA (R04254, EC 2.3.1.304). Catalysed by poly[(R)-3-hydroxyalkanoate] polymerase subunit PhaC: M9Y_03575, M9Y_03975.
  Poly-beta-hydroxybutyrate <=> (R)-3-((R)-3-Hydroxybutanoyloxy)butanoate. Poly-beta-hydroxybutyrate + H2O <=> Poly[(R)-3-hydroxybutanoate]x + (R)-3-((R)-3-Hydroxybutanoyloxy)butanoate (R05118, EC 3.1.1.75). Catalysed by poly(3-hydroxybutyrate) depolymerase: M9Y_03275.
  Propanoyl-CoA <=> Propanoyl phosphate. Propanoyl-CoA + Orthophosphate <=> Propanoyl phosphate + CoA (R00921, EC 2.3.1.8). Catalysed by phosphate acetyltransferase: M9Y_00520.
  2-Oxoglutarate <=> L-Glutamate. L-Glutamate + NAD+ + H2O <=> 2-Oxoglutarate + Ammonia + NADH + H+ (R00243, EC 1.4.1.2). Catalysed by glutamate dehydrogenase: M9Y_03680.
  (4R)-4-Hydroxy-2-oxoglutarate <=> L-erythro-4-Hydroxyglutamate. L-erythro-4-Hydroxyglutamate + 2-Oxoglutarate <=> (4R)-4-Hydroxy-2-oxoglutarate + L-Glutamate (R05052, EC 2.6.1.1). Catalysed by aspartate aminotransferase: M9Y_00430.
  alpha-D-Ribose 1,2-cyclic phosphate 5-phosphate <=> D-Ribose 1,5-bisphosphate. alpha-D-Ribose 1,2-cyclic phosphate 5-phosphate + H2O <=> D-Ribose 1,5-bisphosphate (R10205, EC 3.1.4.55). Catalysed by phosphoribosyl 1,2-cyclic phosphate phosphodiesterase: M9Y_04220.
  Pyruvate <=> Acetyl-CoA. Pyruvate + CoA + NAD+ <=> Acetyl-CoA + CO2 + NADH + H+ (R00209, EC 1.2.1.104). Catalysed by pyruvate dehydrogenase E1 component subunit alpha: M9Y_01275; pyruvate dehydrogenase E1 component subunit beta: M9Y_01280; dihydrolipoyl dehydrogenase: M9Y_02240, M9Y_03905; pyruvate dehydrogenase E2 component (dihydrolipoyllysine-residue acetyltransferase): M9Y_02550.
  L-Cysteate <=> 3-Sulfopyruvate. L-Cysteate + 2-Oxoglutarate <=> 3-Sulfopyruvate + L-Glutamate (R02433, EC 2.6.1.1). Catalysed by aspartate aminotransferase: M9Y_00430.
  D-Alanine <=> D-Alanyl-D-alanine. ATP + 2 D-Alanine <=> ADP + Orthophosphate + D-Alanyl-D-alanine (R01150, EC 6.3.2.4). Catalysed by D-alanine-D-alanine ligase: ddl (M9Y_01220).
  3-Sulfinylpyruvate <=> 3-Sulfino-L-alanine. 3-Sulfino-L-alanine + 2-Oxoglutarate <=> 3-Sulfinylpyruvate + L-Glutamate (R02619, EC 2.6.1.1). Catalysed by aspartate aminotransferase: M9Y_00430.
  L-Cysteine + [Enzyme]-cysteine <=> [Enzyme]-S-sulfanylcysteine. [Enzyme]-cysteine + L-Cysteine <=> [Enzyme]-S-sulfanylcysteine + L-Alanine (R07460, EC 2.8.1.7). Catalysed by cysteine desulfurase: M9Y_02365.
  Mercaptopyruvate <=> L-Cysteine. L-Cysteine + 2-Oxoglutarate <=> Mercaptopyruvate + Glutamate (R00896, EC 2.6.1.1). Catalysed by aspartate aminotransferase: M9Y_00430.
  2-Oxoglutarate <=> Succinyl-CoA. 2-Oxoglutarate + CoA + NAD+ <=> Succinyl-CoA + CO2 + NADH + H+ (R08549, EC 1.2.1.105). Catalysed by 2-oxoglutarate dehydrogenase E1 component: sucA; dihydrolipoyl dehydrogenase: M9Y_02240, M9Y_03905; 2-oxoglutarate dehydrogenase E2 component (dihydrolipoamide succinyltransferase): M9Y_00865.
  2-Methylprop-2-enoyl-CoA <=> (S)-3-Hydroxyisobutyryl-CoA. 2-Methylprop-2-enoyl-CoA + H2O <=> (S)-3-Hydroxyisobutyryl-CoA (R04224, EC 4.2.1.17). Catalysed by 3-hydroxyacyl-CoA dehydrogenase / enoyl-CoA hydratase / 3-hydroxybutyryl-CoA epimerase: M9Y_02685.
  Phosphatidylcholine <=> Phosphatidate. Phosphatidylcholine + H2O <=> Phosphatidate + Choline (R01310, EC 3.1.4.4). Catalysed by phospholipase D: M9Y_03970.
  Mandelonitrile <=> Prunasin. Prunasin + H2O <=> Mandelonitrile + D-Glucose (R02558, EC 3.2.1.21). Catalysed by beta-glucosidase: M9Y_03390.
  Prunasin <=> Amygdalin. Prunasin + D-Glucose <=> Amygdalin + H2O (R02985, EC 3.2.1.21). Catalysed by beta-glucosidase: M9Y_03390.
  Quercetin <=> Isoquercitrin. Isoquercitrin + H2O <=> Quercetin + beta-D-Glucose (R13065, EC 3.2.1.21). Catalysed by beta-glucosidase: M9Y_03390.
  Itaconate <=> Itaconyl-CoA. ATP + Itaconate + CoA <=> ADP + Orthophosphate + Itaconyl-CoA (R02404, EC 6.2.1.5). Catalysed by succinyl-CoA synthetase alpha subunit: M9Y_02105; succinyl-CoA synthetase beta subunit: sucC.
  Guanosine 3'-diphosphate 5'-triphosphate <=> Guanosine 3',5'-bis(diphosphate). Guanosine 3'-diphosphate 5'-triphosphate + H2O <=> Guanosine 3',5'-bis(diphosphate) + Orthophosphate (R03409, EC 3.6.1.11, 3.6.1.40). Catalysed by exopolyphosphatase / guanosine-5'-triphosphate,3'-diphosphate pyrophosphatase: M9Y_01435.
  dGTP <=> Deoxyguanosine. dGTP + H2O <=> Deoxyguanosine + Triphosphate (R01856, EC 3.1.5.1). Catalysed by dGTPase: M9Y_00305.
  Folinic acid <=> 5,10-Methenyltetrahydrofolate. ATP + Folinic acid + H+ <=> ADP + Orthophosphate + 5,10-Methenyltetrahydrofolate (R02301, EC 6.3.3.2). Catalysed by 5-formyltetrahydrofolate cyclo-ligase: M9Y_02245.
  Tetrahydrofolate <=> 10-Formyltetrahydrofolate. L-Methionyl-tRNA + 10-Formyltetrahydrofolate <=> Tetrahydrofolate + N-Formylmethionyl-tRNA (R03940, EC 2.1.2.9). Catalysed by methionyl-tRNA formyltransferase: fmt (M9Y_01035).
  Adenosine <=> Adenine. Adenosine + Orthophosphate <=> Adenine + alpha-D-Ribose 1-phosphate (R01561, EC 2.4.2.1). Catalysed by purine-nucleoside/S-methyl-5'-thioadenosine phosphorylase / adenosine deaminase: M9Y_02395.
  dADP <=> dAMP. ATP + dAMP <=> ADP + dADP (R01547, EC 2.7.4.3). Catalysed by adenylate kinase: adk.
  Dimethylallyl diphosphate <=> tRNA containing 6-isopentenyladenosine. Dimethylallyl diphosphate + tRNA adenine <=> Diphosphate + tRNA containing 6-isopentenyladenosine (R01122, EC 2.5.1.75). Catalysed by tRNA dimethylallyltransferase: miaA (M9Y_02465).
  CTP <=> CMP. CTP + H2O <=> CMP + Diphosphate (R00515, EC 3.6.1.-). Catalysed by nucleoside triphosphate pyrophosphatase: M9Y_03950.
  CDP <=> CMP. ATP + CMP <=> ADP + CDP (R00512, EC 2.7.4.25). Catalysed by CMP/dCMP kinase: cmk (M9Y_02515).
  dCTP <=> dUTP. dCTP + H2O <=> dUTP + Ammonia (R02325, EC 3.5.4.13). Catalysed by dCTP deaminase: dcd (M9Y_00330).
  dUDP <=> dUMP. ATP + dUMP <=> ADP + dUDP (R02098, EC 2.7.4.9). Catalysed by dTMP kinase: tmk.
  L-Serine <=> 5,10-Methylenetetrahydromethanopterin. L-Serine + 5,6,7,8-Tetrahydromethanopterin <=> 5,10-Methylenetetrahydromethanopterin + Glycine + H2O (R09099, EC 2.1.2.1). Catalysed by glycine hydroxymethyltransferase: glyA.
  Uroporphyrinogen I <=> Coproporphyrinogen I. Uroporphyrinogen I <=> Coproporphyrinogen I + 4 CO2 (R04972, EC 4.1.1.37). Catalysed by uroporphyrinogen decarboxylase: hemE.
  Heme <=> Heme O. Heme + H2O + trans,trans-Farnesyl diphosphate <=> Heme O + Diphosphate (R07411, EC 2.5.1.141). Catalysed by heme o synthase: M9Y_01690.
  Heme O <=> Heme A. Heme O + H2O + 2 Acceptor <=> Heme A + 2 Reduced acceptor (R07412, EC 1.17.99.9). Catalysed by heme a synthase: M9Y_01255.
  UMP <=> UTP. UTP + H2O <=> UMP + Diphosphate (R00662, EC 3.6.1.-). Catalysed by nucleoside triphosphate pyrophosphatase: M9Y_03950.
  Thiamin diphosphate <=> Thiamin triphosphate. Thiamin diphosphate + ADP <=> Thiamin triphosphate + AMP (R11319, EC 2.7.4.3). Catalysed by adenylate kinase: adk.
  Inositol 1-phosphate <=> myo-Inositol. Inositol 1-phosphate + H2O <=> myo-Inositol + Orthophosphate (R01185, EC 3.1.3.25). Catalysed by myo-inositol-1(or 4)-monophosphatase: M9Y_01170.
  2-Polyprenyl-6-methoxyphenol <=> 2-Polyprenyl-6-methoxy-1,4-benzoquinone. 2-Polyprenyl-6-methoxyphenol + Oxygen <=> 2-Polyprenyl-6-methoxy-1,4-benzoquinone + H2O (R08773, EC 1.14.13.-). Catalysed by 2-octaprenyl-6-methoxyphenol hydroxylase: M9Y_02690.
  2-Polyprenyl-6-methoxy-1,4-benzoquinone <=> 2-Polyprenyl-3-methyl-6-methoxy-1,4-benzoquinone. 2-Polyprenyl-6-methoxy-1,4-benzoquinone + S-Adenosyl-L-methionine <=> 2-Polyprenyl-3-methyl-6-methoxy-1,4-benzoquinone + S-Adenosyl-L-homocysteine (R08774). Catalysed by demethylmenaquinone methyltransferase / 2-methoxy-6-polyprenyl-1,4-benzoquinol methylase: ubiE.
  2-Polyprenyl-3-methyl-6-methoxy-1,4-benzoquinone <=> 2-Polyprenyl-3-methyl-5-hydroxy-6-methoxy-1,4-benzoquinone. 2-Polyprenyl-3-methyl-6-methoxy-1,4-benzoquinone + Reduced acceptor + Oxygen <=> 2-Polyprenyl-3-methyl-5-hydroxy-6-methoxy-1,4-benzoquinone + Acceptor + H2O (R08775, EC 1.14.13.-). Catalysed by 3-demethoxyubiquinol 3-hydroxylase: M9Y_00935.
  Links Ubiquinol and Ubiquinone. 2 Ubiquinol + Oxygen + 4 H+ <=> 2 Ubiquinone + 2 H2O + 4 H+ (R11325, EC 7.1.1.7). Catalysed by cytochrome bd ubiquinol oxidase subunit I: M9Y_01060, ubiquinol; cytochrome bd ubiquinol oxidase subunit II: M9Y_01065.
  meso-2,6-Diaminoheptanedioate <=> UDP-N-acetylmuramoyl-L-alanyl-gamma-D-glutamyl-meso-2,6-diaminopimelate. ATP + UDP-N-acetylmuramoyl-L-alanyl-D-glutamate + meso-2,6-Diaminoheptanedioate <=> ADP + Orthophosphate + UDP-N-acetylmuramoyl-L-alanyl-gamma-D-glutamyl-meso-2,6-diaminopimelate (R02788, EC 6.3.2.13). Catalysed by UDP-N-acetylmuramoyl-L-alanyl-D-glutamate--2,6-diaminopimelate ligase: murE (M9Y_02865).
  UDP-N-acetylmuramoyl-L-alanyl-gamma-D-glutamyl-meso-2,6-diaminopimelate <=> UDP-N-acetylmuramoyl-L-alanyl-D-glutamyl-6-carboxy-L-lysyl-D-alanyl-D-alanine. ATP + UDP-N-acetylmuramoyl-L-alanyl-gamma-D-glutamyl-meso-2,6-diaminopimelate + D-Alanyl-D-alanine <=> ADP + Orthophosphate + UDP-N-acetylmuramoyl-L-alanyl-D-glutamyl-6-carboxy-L-lysyl-D-alanyl-D-alanine (R04617, EC 6.3.2.10). Catalysed by UDP-N-acetylmuramoyl-tripeptide--D-alanyl-D-alanine ligase: M9Y_02860.
  UDP-N-acetylmuramoyl-L-alanyl-D-glutamyl-6-carboxy-L-lysyl-D-alanyl-D-alanine <=> Undecaprenyl-diphospho-N-acetylmuramoyl-L-alanyl-D-glutamyl-meso-2,6-diaminopimeloyl-D-alanyl-D-alanine. UDP-N-acetylmuramoyl-L-alanyl-D-glutamyl-6-carboxy-L-lysyl-D-alanyl-D-alanine + di-trans,poly-cis-Undecaprenyl phosphate <=> UMP + Undecaprenyl-diphospho-N-acetylmuramoyl-L-alanyl-D-glutamyl-meso-2,6-diaminopimeloyl-D-alanyl-D-alanine (R05630, EC 2.7.8.13). Catalysed by phospho-N-acetylmuramoyl-pentapeptide-transferase: mraY (M9Y_02855).
  Undecaprenyl-diphospho-N-acetylmuramoyl-L-alanyl-D-glutamyl-meso-2,6-diaminopimeloyl-D-alanyl-D-alanine <=> Undecaprenyl-diphospho-N-acetylmuramoyl-(N-acetylglucosamine)-L-alanyl-D-glutamyl-meso-2,6-diaminopimeloyl-D-alanyl-D-alanine. Undecaprenyl-diphospho-N-acetylmuramoyl-L-alanyl-D-glutamyl-meso-2,6-diaminopimeloyl-D-alanyl-D-alanine + UDP-N-acetyl-alpha-D-glucosamine <=> Undecaprenyl-diphospho-N-acetylmuramoyl-(N-acetylglucosamine)-L-alanyl-D-glutamyl-meso-2,6-diaminopimeloyl-D-alanyl-D-alanine + UDP (R05032, EC 2.4.1.227). Catalysed by UDP-N-acetylglucosamine--N-acetylmuramyl-(pentapeptide) pyrophosphoryl-undecaprenol N-acetylglucosamine transferase: murG (M9Y_02005).
  Cellobiose <=> D-Glucose. Cellobiose + H2O <=> 2 D-Glucose (R00306, EC 3.2.1.21). Catalysed by beta-glucosidase: M9Y_03390.
  Cellodextrin <=> Cellobiose. Cellodextrin + (n-2) H2O <=> (n-2) D-Glucose + Cellobiose (R02887, EC 3.2.1.21). Catalysed by beta-glucosidase: M9Y_03390.
  beta-D-Glucoside <=> D-Glucose. beta-D-Glucoside + H2O <=> D-Glucose + ROH (R03527, EC 3.2.1.21). Catalysed by beta-glucosidase: M9Y_03390.
  NAD+ <=> NADP+. ATP + NAD+ <=> ADP + NADP+ (R00104, EC 2.7.1.23). Catalysed by NAD+ kinase: ppnK (M9Y_02145).
  NAD+ <=> NADP+. NADPH + NAD+ + H+ <=> NADP+ + NADH + H+ (R13176, EC 7.1.1.1). Catalysed by proton-translocating NAD(P)+ transhydrogenase subunit alpha: M9Y_04185, M9Y_04190; proton-translocating NAD(P)+ transhydrogenase subunit beta: M9Y_00355.
  dGDP <=> dGMP. ATP + dGMP <=> ADP + dGDP (R02090, EC 2.7.4.8). Catalysed by guanylate kinase: gmk.
  dCDP <=> dCMP. ATP + dCMP <=> ADP + dCDP (R01665, EC 2.7.4.25). Catalysed by CMP/dCMP kinase: cmk.
  L-Alanine <=> D-Alanine (R00401, EC 5.1.1.1). Catalysed by alanine racemase: alr (M9Y_00450).
  dTTP <=> dTMP. dTTP + H2O <=> dTMP + Diphosphate (R11323, EC 3.6.1.-). Catalysed by nucleoside triphosphate pyrophosphatase: M9Y_03950.
  3-Hydroxypimeloyl-CoA <=> 3-Oxopimeloyl-CoA. 3-Hydroxypimeloyl-CoA + NAD+ <=> 3-Oxopimeloyl-CoA + NADH + H+ (R05305, EC 1.1.1.35). Catalysed by 3-hydroxyacyl-CoA dehydrogenase / enoyl-CoA hydratase / 3-hydroxybutyryl-CoA epimerase: M9Y_02685.
  Biotin <=> Biotinyl-5'-AMP. ATP + Biotin <=> Diphosphate + Biotinyl-5'-AMP (R01074, EC 6.3.4.15). Catalysed by BirA family transcriptional regulator, biotin operon repressor / biotin---[acetyl-CoA-carboxylase] ligase: M9Y_02565.
  Biotinyl-5'-AMP <=> Holo-[carboxylase]. Biotinyl-5'-AMP + Apo-[carboxylase] <=> AMP + Holo-[carboxylase] (R05145, EC 6.3.4.15). Catalysed by BirA family transcriptional regulator, biotin operon repressor / biotin---[acetyl-CoA-carboxylase] ligase: M9Y_02565.
  Naringenin <=> Naringenin 7-O-beta-D-glucoside. Naringenin 7-O-beta-D-glucoside + H2O <=> Naringenin + beta-D-Glucose (R13081, EC 3.2.1.21). Catalysed by beta-glucosidase: M9Y_03390.
  (S)-4-Hydroxymandelonitrile <=> Dhurrin. Dhurrin + H2O <=> (S)-4-Hydroxymandelonitrile + beta-D-Glucose (R10035, EC 3.2.1.21). Catalysed by beta-glucosidase: M9Y_03390.
  Reduced FMN <=> Prenylated FMNH2. Dimethylallyl phosphate + Reduced FMN <=> Prenylated FMNH2 + Orthophosphate (R11225, EC 2.5.1.129). Catalysed by flavin prenyltransferase: M9Y_02605.
  Propanoate <=> Propanoyl phosphate. ATP + Propanoate <=> ADP + Propanoyl phosphate (R01353, EC 2.7.2.1). Catalysed by acetate kinase: M9Y_00525.
  myo-Inositol 4-phosphate <=> myo-Inositol. myo-Inositol 4-phosphate + H2O <=> myo-Inositol + Orthophosphate (R01186, EC 3.1.3.25). Catalysed by myo-inositol-1(or 4)-monophosphatase: M9Y_01170.
  3'-Phosphoadenylyl sulfate <=> Adenylyl sulfate. 3'-Phosphoadenylyl sulfate + H2O <=> Adenylyl sulfate + Orthophosphate (R00508, EC 3.1.3.7). Catalysed by 3'(2'), 5'-bisphosphate nucleotidase: M9Y_01450.
  sn-Glycerol 3-phosphate <=> Glycerone phosphate. sn-Glycerol 3-phosphate + NAD+ <=> Glycerone phosphate + NADH + H+ (R00842, EC 1.1.1.94). Catalysed by glycerol-3-phosphate dehydrogenase (NAD(P)+): gpsA (M9Y_02155).
  sn-Glycerol 3-phosphate <=> Glycerone phosphate. sn-Glycerol 3-phosphate + NADP+ <=> Glycerone phosphate + NADPH + H+ (R00844, EC 1.1.1.94). Catalysed by glycerol-3-phosphate dehydrogenase (NAD(P)+): gpsA.
  Phosphatidylethanolamine <=> Phosphatidate. Phosphatidylethanolamine + H2O <=> Ethanolamine + Phosphatidate (R02051, EC 3.1.4.4). Catalysed by phospholipase D: M9Y_03970.
  CDP-diacylglycerol <=> Phosphatidylglycerophosphate. CDP-diacylglycerol + sn-Glycerol 3-phosphate <=> CMP + Phosphatidylglycerophosphate (R01801, EC 2.7.8.5). Catalysed by CDP-diacylglycerol---glycerol-3-phosphate 3-phosphatidyltransferase: M9Y_00230.
  Phosphatidylglycerophosphate <=> Phosphatidylglycerol. Phosphatidylglycerophosphate + H2O <=> Phosphatidylglycerol + Orthophosphate (R02029, EC 3.1.3.27). Catalysed by phosphatidylglycerophosphatase A: M9Y_03635.
  Cys-Gly <=> Glycine + L-Cysteine. Cys-Gly + H2O <=> L-Cysteine + Glycine (R00899, EC 3.4.11.1). Catalysed by leucyl aminopeptidase: M9Y_00680.
  Glutathione <=> R-S-Glutathione. RX + Glutathione <=> Halide + R-S-Glutathione (R03522, EC 2.5.1.18). Catalysed by glutathione S-transferase: M9Y_02380.
  R-S-Cysteinylglycine <=> S-Substituted L-cysteine. R-S-Cysteinylglycine + H2O <=> S-Substituted L-cysteine + Glycine (R04951, EC 3.4.11.1). Catalysed by leucyl aminopeptidase: M9Y_00680.
  ITP <=> IDP. ATP + IDP <=> ADP + ITP (R00722, EC 2.7.4.6). Catalysed by nucleoside-diphosphate kinase: ndk.
  Acyl-[acyl-carrier protein] <=> trans-2,3-Dehydroacyl-[acyl-carrier protein]. Acyl-[acyl-carrier protein] + NADP+ <=> trans-2,3-Dehydroacyl-[acyl-carrier protein] + NADPH + H+ (R01404, EC 1.3.1.10). Catalysed by enoyl-[acyl-carrier protein] reductase I: M9Y_01780.
  3-Oxoacyl-[acyl-carrier protein] <=> (3R)-3-Hydroxyacyl-[acyl-carrier protein]. (3R)-3-Hydroxyacyl-[acyl-carrier protein] + NADP+ <=> 3-Oxoacyl-[acyl-carrier protein] + NADPH + H+ (R02767, EC 1.1.1.100). Catalysed by 3-oxoacyl-[acyl-carrier protein] reductase: fabG.
  (3R)-3-Hydroxyacyl-[acyl-carrier protein] <=> trans-2,3-Dehydroacyl-[acyl-carrier protein]. (3R)-3-Hydroxyacyl-[acyl-carrier protein] <=> trans-2,3-Dehydroacyl-[acyl-carrier protein] + H2O (R10208, EC 4.2.1.59). Catalysed by 3-hydroxyacyl-[acyl-carrier-protein] dehydratase: fabZ.
  UDP-N-acetylmuramoyl-L-alanine <=> UDP-N-acetylmuramoyl-L-alanyl-D-glutamate. ATP + UDP-N-acetylmuramoyl-L-alanine + D-Glutamate <=> ADP + Orthophosphate + UDP-N-acetylmuramoyl-L-alanyl-D-glutamate (R02783, EC 6.3.2.9). Catalysed by UDP-N-acetylmuramoylalanine--D-glutamate ligase: murD (M9Y_01995).
  UDP-N-acetylmuramoyl-L-alanyl-gamma-D-glutamyl-L-lysine <=> UDPMurNAc(oyl-L-Ala-D-gamma-Glu-L-Lys-D-Ala-D-Ala). ATP + UDP-N-acetylmuramoyl-L-alanyl-gamma-D-glutamyl-L-lysine + D-Alanyl-D-alanine <=> ADP + Orthophosphate + UDPMurNAc(oyl-L-Ala-D-gamma-Glu-L-Lys-D-Ala-D-Ala) (R04573, EC 6.3.2.10). Catalysed by UDP-N-acetylmuramoyl-tripeptide--D-alanyl-D-alanine ligase: M9Y_02860.
  UDPMurNAc(oyl-L-Ala-D-gamma-Glu-L-Lys-D-Ala-D-Ala) <=> MurAc(oyl-L-Ala-D-gamma-Glu-L-Lys-D-Ala-D-Ala)-diphospho-undecaprenol. UDPMurNAc(oyl-L-Ala-D-gamma-Glu-L-Lys-D-Ala-D-Ala) + di-trans,poly-cis-Undecaprenyl phosphate <=> UMP + MurAc(oyl-L-Ala-D-gamma-Glu-L-Lys-D-Ala-D-Ala)-diphospho-undecaprenol (R05629, EC 2.7.8.13). Catalysed by phospho-N-acetylmuramoyl-pentapeptide-transferase: mraY.
  MurAc(oyl-L-Ala-D-gamma-Glu-L-Lys-D-Ala-D-Ala)-diphospho-undecaprenol <=> Undecaprenyl-diphospho-N-acetylmuramoyl-(N-acetylglucosamine)-L-alanyl-gamma-D-glutamyl-L-lysyl-D-alanyl-D-alanine. MurAc(oyl-L-Ala-D-gamma-Glu-L-Lys-D-Ala-D-Ala)-diphospho-undecaprenol + UDP-N-acetyl-alpha-D-glucosamine <=> Undecaprenyl-diphospho-N-acetylmuramoyl-(N-acetylglucosamine)-L-alanyl-gamma-D-glutamyl-L-lysyl-D-alanyl-D-alanine + UDP (R05662, EC 2.4.1.227). Catalysed by UDP-N-acetylglucosamine--N-acetylmuramyl-(pentapeptide) pyrophosphoryl-undecaprenol N-acetylglucosamine transferase: murG.
  UDP-N-acetylmuramoyl-L-alanine <=> UDP-N-acetylmuramate. ATP + UDP-N-acetylmuramate + L-Alanine <=> ADP + Orthophosphate + UDP-N-acetylmuramoyl-L-alanine (R03193, EC 6.3.2.8). Catalysed by UDP-N-acetylmuramate--alanine ligase: murC (M9Y_01210).
  D-Allose 6-phosphate <=> D-Allulose 6-phosphate (R09030, EC 5.3.1.6). Catalysed by ribose 5-phosphate isomerase B: M9Y_01460.
  Glutaminyl-tRNA <=> L-Glutamyl-tRNA(Gln). Glutaminyl-tRNA + L-Glutamate + Orthophosphate + ADP <=> L-Glutamyl-tRNA(Gln) + L-Glutamine + ATP + H2O (R03905, EC 6.3.5.7). Catalysed by aspartyl-tRNA(Asn)/glutamyl-tRNA(Gln) amidotransferase subunit A: gatA (M9Y_00735); aspartyl-tRNA(Asn)/glutamyl-tRNA(Gln) amidotransferase subunit B: gatB (M9Y_00730); aspartyl-tRNA(Asn)/glutamyl-tRNA(Gln) amidotransferase subunit C: gatC (M9Y_00740).
  3-Hydroxyisovaleryl-CoA <=> 3-Methylcrotonyl-CoA. 3-Hydroxyisovaleryl-CoA <=> 3-Methylcrotonyl-CoA + H2O (R04137, EC 4.2.1.17). Catalysed by 3-hydroxyacyl-CoA dehydrogenase / enoyl-CoA hydratase / 3-hydroxybutyryl-CoA epimerase: M9Y_02685.
  (2S,3S)-3-Hydroxy-2-methylbutanoyl-CoA <=> 2-Methylacetoacetyl-CoA. (2S,3S)-3-Hydroxy-2-methylbutanoyl-CoA + NAD+ <=> 2-Methylacetoacetyl-CoA + NADH + H+ (R04203, EC 1.1.1.35). Catalysed by 3-hydroxyacyl-CoA dehydrogenase / enoyl-CoA hydratase / 3-hydroxybutyryl-CoA epimerase: M9Y_02685.
  (2S,3S)-3-Hydroxy-2-methylbutanoyl-CoA <=> 2-Methylbut-2-enoyl-CoA. (2S,3S)-3-Hydroxy-2-methylbutanoyl-CoA <=> 2-Methylbut-2-enoyl-CoA + H2O (R04204, EC 4.2.1.17). Catalysed by 3-hydroxyacyl-CoA dehydrogenase / enoyl-CoA hydratase / 3-hydroxybutyryl-CoA epimerase: M9Y_02685.
  O-1-Alk-1-enyl-2-acyl-sn-glycero-3-phosphoethanolamine <=> 2-Acyl-1-(1-alkenyl)-sn-glycero-3-phosphate. O-1-Alk-1-enyl-2-acyl-sn-glycero-3-phosphoethanolamine + H2O <=> 2-Acyl-1-(1-alkenyl)-sn-glycero-3-phosphate + Ethanolamine (R07385, EC 3.1.4.4). Catalysed by phospholipase D: M9Y_03970.
  L-Selenomethionine <=> Selenomethionyl-tRNA(Met). ATP + L-Selenomethionine + tRNA(Met) <=> AMP + Diphosphate + Selenomethionyl-tRNA(Met) (R04773, EC 6.1.1.10). Catalysed by methionyl-tRNA synthetase: M9Y_03285.
  Linamarin <=> Acetone cyanohydrin. Linamarin + H2O <=> Acetone cyanohydrin + beta-D-Glucose (R10040, EC 3.2.1.21). Catalysed by beta-glucosidase: M9Y_03390.
  (S)-2-Aminobutanoate <=> 2-Oxobutanoate. (S)-2-Aminobutanoate + 2-Oxoglutarate <=> 2-Oxobutanoate + L-Glutamate (R10991, EC 2.6.1.42). Catalysed by branched-chain amino acid aminotransferase: M9Y_02085.
  H. pylori KDO2-lipid IVA <=> Stearoyl-KDO2-lipid IVA. Octadecanoyl-[acyl-carrier protein] + H. pylori KDO2-lipid IVA <=> Stearoyl-KDO2-lipid IVA + Acyl-carrier protein (R12193, EC 2.3.1.-). Catalysed by Kdo2-lipid IVA lauroyltransferase/acyltransferase: M9Y_03495.
  Daidzin <=> Daidzein. Daidzin + H2O <=> Daidzein + beta-D-Glucose (R13051, EC 3.2.1.21). Catalysed by beta-glucosidase: M9Y_03390.
  Acyl-[acyl-carrier protein] + Malonyl-[acyl-carrier protein] <=> 3-Oxoacyl-[acyl-carrier protein] + CO2 + Acyl-carrier protein (R02768, EC 2.3.1.179). Catalysed by 3-oxoacyl-[acyl-carrier-protein] synthase II: M9Y_03710.

Other genes on the map:
  M9Y_01320: Ubiquinol-cytochrome c reductase iron-sulfur subunit [K00411; EC 7.1.1.8]
  M9Y_01325: cytochrome b [K00412]
  M9Y_01330: cytochrome c1, heme protein precursor [K00413]
  M9Y_00175: acyl-CoA desaturase [K00507; EC 1.14.19.1]
  M9Y_00105: F0F1 ATP synthase subunit [K02108]
  M9Y_00095: F0F1 ATP synthase subunit B' [K02109]
  M9Y_00100: F0F1 ATP synthase subunit [K02110]
  M9Y_03895: F0F1 ATP synthase subunit alpha [K02111; EC 7.1.2.2, 7.2.2.1]
  M9Y_03885: F0F1 ATP synthase subunit beta [K02112; EC 7.1.2.2, 7.2.2.1]
  M9Y_03900: F0F1 ATP synthase subunit delta [K02113]
  atpC (M9Y_03880): F0F1 ATP synthase subunit epsilon [K02114]
  M9Y_03890: F0F1 ATP synthase subunit gamma [K02115]
  M9Y_01485: cytochrome [K02258]
  M9Y_01970: cytochrome c oxidase polypeptide I [K02274; EC 7.1.1.9]
  M9Y_01975: cytochrome c oxidase polypeptide II [K02275; EC 7.1.1.9]
  M9Y_00940: cytochrome c oxidase subunit III [K02276; EC 7.1.1.9]
  M9Y_02725: penicillin-binding protein [K03587; EC 3.4.16.4]
  M9Y_03915: penicillin-binding protein 1A (mrcA) [K05366; EC 2.4.99.28, 3.4.16.4]
  M9Y_00960: bifunctional penicillin-binding protein 1C [K05367; EC 2.4.99.28]
  M9Y_02715: penicillin-binding protein [K05515; EC 3.4.16.4]
  M9Y_01890: penicillin-binding protein DACF precursor (dacF) [K07258; EC 3.4.16.4]
  M9Y_01240: cytochrome c [K08738]

Modules complete in this genome:
  Pyrimidine ribonucleotide biosynthesis, UMP => UDP/UTP,CDP/CTP (M00052)
  Deoxyribonucleotide biosynthesis, ADP/GDP/CDP/UDP => dATP/dGTP/dCTP/dUTP (M00053)
  NADH:quinone oxidoreductase, prokaryotes (M00144)
  Succinate dehydrogenase, prokaryotes (M00149)
  Citrate cycle, first carbon oxidation, oxaloacetate => 2-oxoglutarate (M00010)
  Citrate cycle, second carbon oxidation, 2-oxoglutarate => oxaloacetate (M00011)
  Citrate cycle (TCA cycle, Krebs cycle) (M00009)
  Cytochrome bc1 complex respiratory unit (M00151)
  Cytochrome c oxidase, prokaryotes (M00155)
  F-type ATPase, prokaryotes and chloroplasts (M00157)
  Phosphate acetyltransferase-acetate kinase pathway, acetyl-CoA => acetate (M00579)
  Fatty acid biosynthesis, elongation (M00083)
  Pyruvate oxidation, pyruvate => acetyl-CoA (M00307)
  Phosphatidylethanolamine (PE) biosynthesis, PA => PS => PE (M00093)
  CAM (Crassulacean acid metabolism), light (M00169)
  Lipoic acid biosynthesis, plants and bacteria, octanoyl-ACP => dihydrolipoyl-E2/H (M00881)
  Pyrimidine deoxyribonucleotide biosynthesis, UDP => dTTP (M00938)
  PreQ1 biosynthesis, GTP => 7-Aminomethyl-7-deazaguanine (M00988)
